Ps_carveme (anteakorade/fuso), a genome-scale metabolic model of an organism or community that the file does not name: subsystems with one or two reactions
The model file names no subsystems; reactions are grouped by the subsystem or pathway that their identifiers have in BiGG, VMH, KEGG or MetaCyc, so a group may be only a fragment of its pathway.

1. R Propane 1 2 diol dehydratase
   (R)-Propane-1,2-diol -> H2O + Propanal  (cytosol)
Subsystem: 1 2 Propanediol Catabolism

1. 2-dehydropantoate formaldehyde-lyase (3-methyl-2-oxobutanoate-forming), EC 2.1.2.11, 4.1.2.12
   2-Dehydropantoate <-> 3-Methyl-2-oxobutanoate + Formaldehyde  (cytosol)
   Genes: WP_007788454.1
Subsystem: Pantothenate and CoA biosynthesis

1. Phosphoacetylglucosamine mutase, EC 5.4.2.3
   N-Acetyl-D-glucosamine 6-phosphate <-> N-Acetyl-D-glucosamine 1-phosphate  (cytosol)
Subsystem: Aminosugars metabolism

1. Acyl Carrier Protein Synthase, EC 3.6.1.-
   CoA + H2O -> 2 H+ + Pantetheine 4'-phosphate + Adenosine 3',5'-bisphosphate  (cytosol)
   Genes: EFM64757_1
Subsystem: Vitamins and Cofactor Biosynthesis

1. ADPglucose diphosphatase, EC 3.6.1.13, 3.6.1.21, 3.6.1.9
   ADPglucose + H2O -> AMP + D-Glucose 1-phosphate + 2 H+  (cytosol)
   Genes: EFM64561_1
Subsystem: Nucleotides

1. Phosphoribosylaminoimidazole carboxylase, EC 4.1.1.21
   5-amino-1-(5-phospho-D-ribosyl)imidazole + CO2 <-> 5-amino-1-(5-phospho-D-ribosyl)imidazole-4-carboxylate + H+  (cytosol)
   Genes: WP_007789687.1
Subsystem: IMP Biosynthesis

1. N-acetyl-D-mannosamine kinase
   N-Acetyl-D-mannosamine + ATP -> N-Acetyl-D-mannosamine 6-phosphate + ADP + H+  (cytosol)
   Genes: WP_007788230.1
2. Hexokinase (D-fructose:ATP)
   ATP + D-Fructose -> ADP + D-Fructose 6-phosphate + H+  (cytosol)
Subsystem: Carbohydrate Metabolism

1. S-adenosylmethione:2-demthylmenaquinone methyltransferase (menaquinone 8)
   2-Demethylmenaquinone 8 + S-Adenosyl-L-methionine + H+ -> S-Adenosyl-L-homocysteine + Menaquinol 8  (cytosol)
   Genes: EFM65215_1
Subsystem: Ubiquinone Biosynthesis

1. Arginine/ornithine antiporter
   L-Arginine [extracellular space] + Ornithine [cytosol] <-> L-Arginine [cytosol] + Ornithine [extracellular space]
Subsystem: ARG transport

1. L-Arogenate hydro-lyase, EC 4.2.1.51, 4.2.1.91
   L-Arogenate -> CO2 + H2O + L-Phenylalanine  (cytosol)
   Genes: WP_007789438.1
Subsystem: Phenylalanine, tyrosine and tryptophan biosynthesis

1. Aspartate 4-decarboxylase, EC 4.1.1.12
   L-Aspartate + H+ -> L-Alanine + CO2  (cytosol)
   Genes: WP_007790371.1
2. Serine-pyruvate aminotransferase, EC 2.6.1.51
   Pyruvate + L-Serine -> L-Alanine + Hydroxypyruvate  (cytosol)
   Genes: EFM64233_1
Subsystem: Alanine, aspartate and glutamate metabolism

1. L-aspartate oxidase, EC 1.4.1.21
   L-Aspartate + NAD+ -> 2 H+ + Iminoaspartate + NADH  (cytosol)
   Genes: WP_007791016.1
2. L-aspartate oxidase, EC 1.4.1.21
   L-Aspartate + NADP+ -> 2 H+ + Iminoaspartate + NADPH  (cytosol)
   Genes: WP_007791016.1
Subsystem: Nicotinate and nicotinamide metabolism

1. Benzoate CoA ligase, EC 6.2.1.25
   ATP + Benzoate + CoA + 4 H+ -> AMP + Benzoyl-CoA + Diphosphate  (cytosol)
2. Benzoylsuccinyl-CoA thiolase
   CoA + 4 H+ + O-Succinylbenzoyl-CoA <-> Benzoyl-CoA + Succinyl-CoA  (cytosol)
Subsystem: Aromatic Compound degradation

1. Cyanide sulfurtransferase, EC 2.8.1.1
   Hydrogen cyanide + Thiosulfate -> H+ + Sulfite + Thiocyanate  (cytosol)
   Genes: WP_007789443.1
2. 3-Mercaptopyruvate:Cyanide Sulfurtransferase
   Mercaptopyruvate + Sulfite -> Pyruvate + Thiosulfate  (cytosol)
   Genes: WP_007789443.1
Subsystem: Sulfite metabolism

1. D Amino acid dehydrogenase  ser D
   FAD + H2O + D-Serine -> FADH2 + Hydroxypyruvate + Ammonium  (cytosol)
Subsystem: Alternate Carbon and Nitrogen source, D Amino acids Metabolism

1. D lysine transport via ABC system  periplasm
   ATP [cytosol] + H2O [cytosol] + D-Lysine [periplasm] -> ADP [cytosol] + H+ [cytosol] + D-Lysine [cytosol] + Phosphate [cytosol]
   Genes: WP_007788842.1
Subsystem: Transport, ABC system

1. FADH2 dehydrogenase (menaquinone 7 as acceptor)
   FADH2 + Menaquinone 7 -> FAD + Menaquinol 7  (cytosol)
   Genes: WP_007790842.1
Subsystem: Energy Production and Conversion

1. Menaquinone:FAD oxidoreductase
   FADH2 + Menaquinone 8 -> FAD + Menaquinol 8  (cytosol)
   Genes: EFM65014_1 or WP_007788870.1
Subsystem: Energy Metabolism

1. FMN dependent monooxygenase  taurine
   Flavin mononucleotide reduced C17H21N4O9P + O2 + Taurine -> Aminoacetaldehyde C2H5NO + FMN C17H19N4O9P + H2O + H+ + Sulfite  (cytosol)
Subsystem: Phosphate and sulfur

1. FGFT_1
   N1-(5-Phospho-D-ribosyl)glycinamide + H2O + 5,10-Methenyltetrahydrofolate -> N2-Formyl-N1-(5-phospho-D-ribosyl)glycinamide + 2 H+ + 5,6,7,8-Tetrahydrofolate  (cytosol)
   Genes: EFM64583_1
Subsystem: One carbon pool by folate

1. FMN reductase  NADPH dependent
   FMN C17H19N4O9P + H+ + NADPH -> Flavin mononucleotide reduced C17H21N4O9P + NADP+  (cytosol)
   Genes: EFM64181_1
2. Nitrate reductase
   2 H+ [cytosol] + Menaquinol 7 [cytosol] + Nitrate [cytosol] -> H2O [cytosol] + 2 H+ [extracellular space] + Menaquinone 7 [cytosol] + Nitrite [cytosol]
Subsystem: Membrane bioenergetics

1. FNRR3
   Oxidized ferredoxin + Hydrogen -> Reduced ferredoxin + 2 H+  (cytosol)
   Genes: EFM65018_1 or WP_007788878.1
Subsystem: Oxidoreduction of electron transfer metabolites

1. Farnesyltranstransferase, EC 2.5.1.29
   Farnesyl diphosphate + Isopentenyl diphosphate -> Geranylgeranyl diphosphate + Diphosphate  (cytosol)
   Genes: EFM65328_1
Subsystem: Cholesterol metabolism

1. Glyoxalase I; Ni-dependent, EC 4.4.1.5
   (R)-S-Lactoylglutathione <-> Reduced glutathione + Methylglyoxal  (cytosol)
Subsystem: Calvin cycle/Pentose phosphate pathway

1. Formimidoyltransferase cyclodeaminase, EC 2.1.2.5, 4.3.1.4
   N-Formimidoyl-L-glutamate + 5,6,7,8-Tetrahydrofolate -> 5-Formiminotetrahydrofolate + L-Glutamate  (cytosol)
2. Phosphoribosylpyrophosphate synthetase, EC 2.7.6.1
   ATP + Alpha-D-Ribose 5-phosphate <-> AMP + H+ + 5-Phospho-alpha-D-ribose 1-diphosphate  (cytosol)
   Genes: EFM64633_1 or EFM64803_1
Subsystem: Histidine metabolism

1. Bidirectional [NiFe] Hydrogenase, EC 1.12.1.3, 1.12.1.5
   H+ + NADPH <-> Hydrogen + NADP+  (cytosol)
Subsystem: Hydrogen production

1. Hydroxylamine reductase, EC 1.7.1.10, 1.7.99.1
   2 H+ + Hydroxylamine + NADH <-> H2O + NAD+ + Ammonium  (cytosol)
   Genes: WP_007788891.1
Subsystem: Nitrite metabolism

1. Isocitrate dehydrogenase (NAD), EC 1.1.1.286, 1.1.1.41
   Isocitrate + NAD+ <-> 2-Oxoglutarate + CO2 + NADH  (cytosol)
   Genes: WP_007789508.1
Subsystem: Citrate cycle (TCA cycle)

1. IPDPUDCT
   Geranylgeranyl diphosphate + 7 Isopentenyl diphosphate + H+ -> 7 Diphosphate + Undecaprenyl diphosphate  (cytosol)
Subsystem: Polyprenyl Metabolism

1. B-ketoacyl synthetase (octadecanoate), EC 2.3.1.41
   Acetyl-CoA + 23 H+ + 8 Malonyl CoA + 16 NADPH -> 8 CO2 + 9 CoA + 7 H2O + 16 NADP+ + Octadecanoate (n-C18:0)  (cytosol)
   Genes: (EFM64897_1 and EFM64900_1 and EFM64907_1) or (EFM64897_1 and EFM64900_1 and EFM64907_1 and WP_007789116.1)
2. B-ketoacyl synthetase (n-C18:1)
   Acetyl-CoA + 22 H+ + 8 Malonyl CoA + 15 NADPH -> 8 CO2 + 9 CoA + 7 H2O + 15 NADP+ + Octadecenoate (n-C18:1)  (cytosol)
   Genes: (EFM64897_1 and EFM64900_1 and EFM64907_1) or (EFM64897_1 and EFM64900_1 and EFM64907_1 and WP_007789116.1)
Subsystem: Fatty acid synthesis

1. B-ketoacyl synthetase (n-C14:0), EC 2.3.1.41
   Acetyl-CoA + 17 H+ + 6 Malonyl CoA + 12 NADPH -> 6 CO2 + 7 CoA + 5 H2O + 12 NADP+ + Tetradecanoate (n-C14:0)  (cytosol)
   Genes: (EFM64897_1 and EFM64900_1 and EFM64907_1) or (EFM64897_1 and EFM64900_1 and EFM64907_1 and WP_007789116.1)
Subsystem: Lipids

1. B-ketoacyl synthetase (palmitate, n-C16:0), EC 2.3.1.41, 2.3.1.85
   Acetyl-CoA + 20 H+ + 7 Malonyl CoA + 14 NADPH -> 7 CO2 + 8 CoA + 6 H2O + Hexadecanoate (n-C16:0) + 14 NADP+  (cytosol)
   Genes: (EFM64897_1 and EFM64900_1 and EFM64907_1) or (EFM64897_1 and EFM64900_1 and EFM64907_1 and WP_007789116.1)
Subsystem: Fatty acid elongation

1. Lysine racemase, EC 5.1.1.5, 5.1.1.9
   L-Lysine <-> D-Lysine  (cytosol)
Subsystem: Lysine metabolism

1. Mehler reaction, EC 1.6.3.2
   H+ + NADPH + 0.5 O2 -> H2O + NADP+  (cytosol)
   Genes: EFM64903_1
Subsystem: Photosynthesis

1. L methionine S oxide reductase  trdrd, EC 1.8.4.13, 1.8.4.14
   L Methionine S oxide + Reduced thioredoxin -> H2O + L-Methionine + Oxidized thioredoxin  (cytosol)
   Genes: WP_007788040.1
2. 5 deoxyribos 5 ylhomocysteinase, EC 4.4.1.21
   H2O + S-Ribosyl-L-homocysteine -> L-Homocysteine + D-Ribose  (cytosol)
Subsystem: Amino acids and related molecules

1. Nitrite transport, extracellular
   Nitrite [cytosol] <-> Nitrite [extracellular space]
   Genes: EFM64010_1
2. Cation Diffusion Facilitator (Cdf) Tcdb:2.A.4.2.3
   Zinc [extracellular space] -> Zinc [cytosol]
   Genes: EFM64544_1 or WP_007789430.1
Subsystem: Channel-type facilitator

1. Ammomnium proton dissociation
   H+ + Ammonia <-> Ammonium  (cytosol)
   Genes: none (spontaneous)
Subsystem: Other

1. NADH:flavorubredoxin oxidoreductase, EC 1.7.1.14
   H+ + NADH + 2 Nitric oxide -> H2O + Nitrous oxide + NAD+  (cytosol)
   Genes: EFM64128_1 or WP_007790821.1
Subsystem: Nitrogen metabolism

1. Nucleoside-triphosphatase (ATP), EC 3.6.1.15, 3.6.1.3, 3.6.1.5, 3.6.1.8, 3.6.3.1, 3.6.3.10, 3.6.3.11, 3.6.3.12, 3.6.3.14, 3.6.3.15, 3.6.3.16, 3.6.3.17, 3.6.3.18, 3.6.3.19, 3.6.3.2, 3.6.3.20, 3.6.3.21, 3.6.3.22, 3.6.3.23, 3.6.3.24, 3.6.3.25, 3.6.3.26, 3.6.3.27, 3.6.3.28, 3.6.3.29, 3.6.3.3, 3.6.3.30, 3.6.3.31, 3.6.3.32, 3.6.3.33, 3.6.3.34, 3.6.3.35, 3.6.3.36, 3.6.3.37, 3.6.3.38, 3.6.3.39, 3.6.3.4, 3.6.3.40, 3.6.3.41, 3.6.3.42, 3.6.3.43, 3.6.3.44, 3.6.3.46, 3.6.3.47, 3.6.3.48, 3.6.3.49, 3.6.3.5, 3.6.3.50, 3.6.3.51, 3.6.3.52, 3.6.3.53, 3.6.3.54, 3.6.3.6, 3.6.3.7, 3.6.3.8, 3.6.3.9, 3.6.4.1, 3.6.4.10, 3.6.4.11, 3.6.4.12, 3.6.4.13, 3.6.4.2, 3.6.4.3, 3.6.4.4, 3.6.4.5, 3.6.4.6, 3.6.4.7, 3.6.4.8, 3.6.4.9
   ATP + H2O -> ADP + H+ + Phosphate  (cytosol)
   Genes: EFM64351_1 or WP_007790269.1
2. ATP maintenance requirement, EC 3.6.1.15, 3.6.1.3, 3.6.1.5
   ATP + H2O -> ADP + H+ + Phosphate  (cytosol)
Subsystem: Biomass and maintenance functions

1. 3-oxoacid CoA-transferase (Succinyl-CoA: acetoacetate), EC 2.8.3.5
   Acetoacetate + Succinyl-CoA <-> Acetoacetyl-CoA + Succinate  (cytosol)
2. Pyruvate,phosphate dikinase., EC 2.7.9.1
   ATP + Phosphate + Pyruvate -> AMP + H+ + Phosphoenolpyruvate + Diphosphate  (cytosol)
   Genes: EFM64433_1 or WP_007790076.1
Subsystem: Central Metabolism

1. 2-oxoisovalerate dehydrogenase (acylating; 3-methyl-2-oxopentanoate), EC 1.2.1.25
   (S)-3-Methyl-2-oxopentanoate + CoA + NAD+ -> 2-Methylbutanoyl-CoA + CO2 + NADH  (cytosol)
Subsystem: Valine, leucine and isoleucine degradation

1. PAPSSH, EC 3.6.2.2
   2 H+ + Adenosine 3',5'-bisphosphate + Sulfate <-> H2O + 3'-Phosphoadenylyl sulfate  (cytosol)
Subsystem: Sulfur metabolism

1. Pyridoxamine-pyruvic transaminase
   Pyridoxamine + Pyruvate <-> L-Alanine + Pyridoxal  (cytosol)
Subsystem: Vitamin B6 metabolism

1. Phenethylamine pqq  oxidoreductase  deaminating
   H2O + Phenethylamine + Pyrroloquinoline-quinone -> Ammonium + Phenylacetaldehyde + Reduced pyrroloquinoline-quinone  (periplasm)
   Genes: WP_007789242.1
Subsystem: Aromatic Compounds Degradation, Phenylacetyl CoA Catabolom

1. Inorganic diphosphatase, EC 3.6.1.1
   H2O + Diphosphate -> H+ + 2 Phosphate  (cytosol)
   Genes: WP_007791039.1
Subsystem: Anaplerotic Reactions

1. 4'-Phosphopantothenate:L-cysteine ligase, EC 6.3.2.5
   D-4'-Phosphopantothenate + ATP + L-Cysteine -> N-((R)-4-Phosphopantothenoyl)-L-cysteine + AMP + H+ + Diphosphate  (cytosol)
   Genes: WP_007790506.1
Subsystem: CoA Biosynthesis

1. Pseudouridylate synthase
   Alpha-D-Ribose 5-phosphate + Uracil -> H2O + Pseudouridine 5 phosphate  (cytosol)
Subsystem: Translation

1. Superoxide dismutase, EC 1.15.1.1
   2 H+ + 2 Superoxide anion -> Hydrogen peroxide + O2  (cytosol)
   Genes: EFM65210_1 or WP_007788425.1
Subsystem: ROS Detoxification

1. Sucrose-phosphate phosphatase, EC 3.1.3.24
   H2O + Sucrose 6-phosphate -> Phosphate + Sucrose  (cytosol)
Subsystem: Glycogen and sucrose metabolism

1. Serine-glyoxilate aminotransferase, EC 2.6.1.45
   Glyoxylate + L-Serine <-> Glycine + Hydroxypyruvate  (cytosol)
   Genes: EFM64233_1
Subsystem: Glyoxylate and dicarboxylate metabolism

1. Thiamin phosphatase, EC 3.1.3.2
   H2O + Thiamin monophosphate -> Phosphate + Thiamin  (cytosol)
2. Thiamine diphosphokinase, EC 2.7.6.2
   ATP + Thiamin -> AMP + H+ + Thiamine diphosphate  (cytosol)
   Genes: EFM64206_1 or WP_007788084.1
Subsystem: Thiamine metabolism

1. UAGHD
   H+ + NADH + UDP-N-acetyl-3-O-(1-carboxyvinyl)-D-glucosamine -> NAD+ + UDP-N-acetylmuramate  (cytosol)
   Genes: WP_007788221.1
Subsystem: Amino sugar and nucleotide sugar metabolism

1. Urease, EC 3.5.1.5
   H2O + 2 H+ + Urea -> CO2 + 2 Ammonium  (cytosol)
Subsystem: UREA CYCLE

1. VOR2bE
   3-Methyl-2-oxobutanoate + CoA + Oxidized ferredoxin -> CO2 + Reduced ferredoxin + H+ + Isobutyryl-CoA  (cytosol)
   Genes: WP_007789272.1
Subsystem: Stickland Reaction